One subsystem of EMBL GEMs Campylobacter sputorum bv faecalis CCUG 20703, a genome-scale metabolic model of Campylobacter sputorum bv faecalis CCUG 20703: 10 reactions and 8 genes.
The model file names no subsystems; reactions are grouped by the subsystem or pathway that their identifiers have in BiGG, VMH, KEGG or MetaCyc, so a group may be only a fragment of its pathway.

- (R)-2,3-Dihydroxy-3-methylpentanoate => H2O + R 2 Oxo 3 methylpentanoate in the cytosol. Dihydroxy acid dehydratase  2 3 dihydroxy 3 methylpentanoate, encoded by WP_089187769.1.
- H2O + L-Isoleucine + Nicotinamide adenine dinucleotide <=> H+ + Nicotinamide adenine dinucleotide - reduced + Ammonium + R 2 Oxo 3 methylpentanoate in the cytosol. Isoleucine dehydrogenase (EC 1.4.1.20, 1.4.1.9), no gene assigned.
- L-Glutamine + 5-[(5-phospho-1-deoxyribulos-1-ylamino)methylideneamino]-1-(5-phosphoribosyl)imidazole-4-carboxamide => 5-Amino-1-(5-Phospho-D-ribosyl)imidazole-4-carboxamide + D-erythro-1-(Imidazol-4-yl)glycerol 3-phosphate + L-Glutamate + 2 H+ in the cytosol. Imidazole glycerol 3 phosphate synthase (EC 2.4.2.-, 4.1.3.-, 4.3.2.), encoded by WP_089188741.1.
- L-Glutamate + 3-(Imidazol-4-yl)-2-oxopropyl phosphate => 2-Oxoglutarate + H+ + L-Histidinol phosphate in the cytosol. Histidinol phosphate transaminase (EC 2.6.1.9), encoded by WP_089182863.1 or WP_089188555.1.
- N2-Acetyl-L-ornithine + L-Glutamate <=> N-Acetyl-L-glutamate + L Ornithine in the cytosol. Ornithine transacetylase (EC 2.3.1.35), encoded by WP_089188370.1.
- Carbamoyl phosphate + L Ornithine <=> L-Citrulline + H+ + Phosphate in the cytosol. Ornithine carbamoyltransferase (EC 2.1.3.3), no gene assigned.
- H+ + H2O + 1-(5-Phosphoribosyl)-AMP => 1-(5-Phosphoribosyl)-5-[(5-phosphoribosylamino)methylideneamino]imidazole-4-carboxamide in the cytosol. Phosphoribosyl AMP cyclohydrolase (EC 3.5.4.19), encoded by WP_089187809.1.
- H2O + D-O-Phosphoserine => Phosphate + D-Serine in the cytosol. PSP D (EC 3.1.3.3), encoded by WP_089182966.1.
- Reduced thioredoxin + L methionine R oxide => H2O + L-Methionine + Oxidized thioredoxin in the cytosol. L methionine R oxide reductase  trdrd, encoded by WP_089188605.1.
- Hydrogen peroxide + L-Methionine => H2O + L methionine R oxide in the cytosol. L methionine R oxide  H2O2, encoded by WP_089188605.1.

Subsystem: Amino acids and related molecules